AGORA2 Cutibacterium acnes 6609: Citric acid cycle
Organism: Cutibacterium acnes 6609
20 reactions and 22 genes.

1. aconitase (half-reaction A, Citrate hydro-lyase), EC 4.2.1.3
   Citrate ⇌ cis-Aconitate + H2O  (cytosol)
   Genes: unknown gene and (WP_002517957.1 or TIB1ST10_RS05350)
   MetaNetX MNXR443

2. aconitase (half-reaction B, Isocitrate hydro-lyase), EC 4.2.1.3
   cis-Aconitate + H2O ⇌ Isocitrate  (cytosol)
   Genes: unknown gene and (TIB1ST10_RS05350 or WP_002517957.1)
   MetaNetX MNXR30609

3. Isocitrate Dehydrogenase (NADP), EC 1.1.1.42
   Isocitrate + NADP+ → 2-Oxoglutarate + CO2 + NADPH  (cytosol)
   Genes: 1031709.3.1833_10.peg or 1031709.3.1833_10.peg

4. 2-oxoglutarate dehydrogenase, EC 1.2.4.2
   2-Oxoglutarate + H+ + Thiamine diphosphate → 3-Carboxy-1-hydroxypropyl-ThPP + CO2  (cytosol)
   Genes: 1031709.3.1329_11.peg
   MetaNetX MNXR70375

5. 3-Carboxy-1-hydroxypropyl-ThPP:lipoamide, EC 1.2.4.2
   3-Carboxy-1-hydroxypropyl-ThPP + lipoamide ⇌ S-Succinyldihydrolipoamide + Thiamine diphosphate  (cytosol)
   Genes: 1031709.3.1329_11.peg
   MetaNetX MNXR79613

6. Oxaloacetate synthase, reversible, EC 2.3.3.1, 2.3.3.3, 4.1.3.7
   Citrate + CoA + H+ ⇌ Acetyl-CoA + H2O + Oxaloacetate  (cytosol)
   Genes: 1031709.3.1509.peg or 1031709.3.2392.peg
   MetaNetX MNXR1298

7. Malate Dehydrogenase, EC 1.1.1.299, 1.1.1.37
   L-malate + NAD+ ⇌ H+ + NADH + Oxaloacetate  (cytosol)
   Genes: 1031709.3.1836_38.peg
   Rhea 21435; KEGG R00342; MetaNetX MNXR101439

8. ITP oxaloacetate carboxy lyase adding ITP phosphoenolpyruvate forming, irreversible
   ITP(3-) + Oxaloacetate → CO2 + IDP(3-) + Phosphoenolpyruvate  (cytosol)
   Genes: TIB1ST10_RS06015

9. phosphoenolpyruvate carboxykinase, EC 4.1.1.49
   ATP + Oxaloacetate ⇌ ADP + CO2 + Phosphoenolpyruvate  (cytosol)
   MetaNetX MNXR4383

10. succinate dehyrdogenase, EC 1.3.99.1
   FADH2 + Ubiquinone-8 ⇌ FAD + Ubiquinol-8  (cytosol)
   Genes: (TIB1ST10_RS04805 or TIB1ST10_RS07280) and (TIB1ST10_RS04800 or TIB1ST10_RS07285)
   MetaNetX MNXR84240

11. fumarate reductase, EC 1.3.99.1
   Fumarate + Menaquinol 8 → Menaquinone 8 + Succinate  (cytosol)
   Genes: 1031709.3.1009_22.peg
   MetaNetX MNXR26704

12. succinate dehydrogenase (irreversible) (menaquinone8)
   Menaquinone 8 + Succinate → Fumarate + Menaquinol 8  (cytosol)
   Genes: 1031709.3.1008_30.peg or 1031709.3.1524_30.peg or 1031709.3.392_27.peg

13. fumarate reductase, EC 1.3.99.1
   2-Demethylmenaquinol 8 + Fumarate → 2-Demethylmenaquinone 8 + Succinate  (cytosol)
   Genes: 1031709.3.1009_22.peg
   MetaNetX MNXR69006

14. succinate dehydrogenase
   FAD + Succinate → FADH2 + Fumarate  (cytosol)

15. fumarate reductase, EC 1.3.99.1
   Fumarate + Ubiquinol-8 → Ubiquinone-8 + Succinate  (cytosol)

16. succinate dehydrogenase (irreversible), EC 1.3.5.2
   Ubiquinone-8 + Succinate → Fumarate + Ubiquinol-8  (cytosol)
   Genes: 1031709.3.1008_30.peg or 1031709.3.1524_30.peg or 1031709.3.392_27.peg
   MetaNetX MNXR69008

17. Fumarase, EC 4.2.1.2
   Fumarate + H2O ⇌ L-malate  (cytosol)
   Genes: 1031709.3.100_36.peg or 1031709.3.2411_36.peg
   Rhea 12463; KEGG R01082; MetaNetX MNXR99705

18. malic enzyme (NAD), EC 1.1.1.38
   L-malate + NAD+ → CO2 + NADH + Pyruvate  (cytosol)
   Genes: TIB1ST10_RS01610 or TIB1ST10_RS04495
   MetaNetX MNXR3470

19. succinyl-CoA synthetase (ADP-forming), EC 6.2.1.5
   ATP + CoA + Succinate ⇌ ADP + phosphate + Succinyl-CoA  (cytosol)
   Genes: 1031709.3.1851_20.peg or 1031709.3.1852_21.peg
   MetaNetX MNXR4958

20. succinyl-CoA:enzyme N6-(dihydrolipoyl)lysine S-succinyltransferase, irreversible
   dihydrolipoamide + Succinyl-CoA → S-Succinyldihydrolipoamide + CoA  (cytosol)
   Genes: 1031709.3.1329_11.peg